blankName (bsc-life/mteapy): Retinol metabolism
Organism: Homo sapiens
95 reactions and 129 genes.

1. retinol: NADP+ oxidoreductase (MAR06632), EC 1.1.1.300
   NADP+ + retinol => H+ + NADPH + retinal  (endoplasmic reticulum)
   Genes: RDH11 or DHRS9 or RDH8 or RDH10 or RDH12 or DHRS3

2. retinal:NAD+ oxidoreductase (MAR06647), EC 1.2.1.36
   H2O + NAD+ + retinal => 2 H+ + NADH + retinoate  (endoplasmic reticulum)
   Genes: ALDH1A2 or ALDH1A1

3. MAR06658, EC 1.14.14.1
   H+ + NADPH + O2 + retinoate => 18-hydroxy-all-trans-retinoate + H2O + NADP+  (endoplasmic reticulum)
   Genes: CYP3A43 or CYP2D6 or CYP3A5 or CYP2C18 or CYP2E1 or CYP2J2 or CYP19A1 or CYP1B1 or CYP2C9 or CYP2C8 or CYP1A1 or CYP1A2 or CYP4B1 or CYP2U1 or CYP3A4 or CYP3A7 or CYP2C19 or CYP2S1 or CYP4F11 or CYP4Z1 or CYP4F12 or CYP4X1 or CYP4F8 or CYP2B6 or CYP2F1 or CYP2A13 or CYP2A7 or CYP2A6
   Evidence: PMID 12091498, 10823918

4. MAR06660
   9-cis-retinoate <=> retinoate  (endoplasmic reticulum)
   Evidence: PMID 9647871

5. MAR06662
   13-cis-retinoate <=> retinoate  (endoplasmic reticulum)
   Evidence: PMID 9647871

6. MAR06674, EC 1.2.1.36
   13-cis-retinal + H2O + NAD+ <=> 2 H+ + NADH + retinoate  (endoplasmic reticulum)
   Genes: ALDH1A2 or ALDH1A1
   Evidence: PMID 10559215

7. MAR06701, EC 1.14.-.-
   H+ + NADPH + O2 + retinoate => 4-hydroxy-all-trans-retinoate + H2O + NADP+  (endoplasmic reticulum)
   Genes: CYP26A1

8. MAR06703, EC 1.14.-.-
   4-hydroxy-all-trans-retinoate + H+ + NADPH + O2 => 4-oxo-all-trans-retinoate + 2 H2O + NADP+  (endoplasmic reticulum)
   Genes: CYP26B1

9. MAR06705, EC 2.4.1.17
   4-hydroxy-all-trans-retinoate + UDP-glucuronate => H+ + rac-4-hydroxy-4-O-(beta-D-glucuronide)-all-trans-retinoate + UDP  (endoplasmic reticulum)
   Genes: UGT2B10 or UGT2A3 or UGT2B28 or UGT3A1 or UGT2B4 or UGT1A6 or UGT3A2 or UGT2B7 or UGT2A1 or UGT2B15 or UGT2B17 or UGT2B11 or UGT1A5 or UGT1A9 or UGT1A1 or UGT1A8 or UGT1A10 or UGT1A3 or UGT1A7 or UGT1A4

10. MAR08713, EC 2.4.1.17
   retinoate + UDP-glucuronate => retinoyl-glucuronide + UDP  (endoplasmic reticulum)
   Genes: UGT1A1 or UGT1A8 or UGT1A10

11. MAR06649, EC 1.14.14.1
   H+ + NADPH + O2 + retinal => 4-OH-retinal + H2O + NADP+  (endoplasmic reticulum)
   Genes: CYP1A2
   Evidence: PMID 9647871

12. MAR06650
   retinal => 9-cis-retinal  (endoplasmic reticulum)
   Genes: RBP2 or RBP1
   Evidence: PMID 9647871

13. MAR06652, EC 1.2.1.36
   9-cis-retinal + H2O + NAD+ <=> 9-cis-retinoate + 2 H+ + NADH  (endoplasmic reticulum)
   Genes: ALDH1A2 or ALDH1A1
   Evidence: PMID 11007799, 11279029, 10559215

14. MAR06665, EC 1.14.-.-
   9-cis-retinoate + NADPH + O2 => 4-oxo-9-cis-retinoate + H+ + H2O + NADP+  (endoplasmic reticulum)
   Genes: CYP26B1
   Evidence: PMID 12091498, 10823918

15. MAR06669, EC 2.4.1.17
   4-oxo-9-cis-retinoate + UDP-glucuronate => 4-oxo-9-cis-retinoyl-beta-glucuronide + UDP  (endoplasmic reticulum)
   Genes: UGT2B10 or UGT2A3 or UGT2B28 or UGT3A1 or UGT2B4 or UGT1A6 or UGT3A2 or UGT2B7 or UGT2A1 or UGT2B15 or UGT2B17 or UGT2B11 or UGT1A5 or UGT1A9 or UGT1A1 or UGT1A8 or UGT1A10 or UGT1A3 or UGT1A7 or UGT1A4
   Evidence: PMID 8295481

16. MAR06667, EC 2.4.1.17
   9-cis-retinoate + UDP-glucuronate => 9-cis-retinoyl-beta-D-glucuronide + UDP  (endoplasmic reticulum)
   Genes: UGT2B10 or UGT2A3 or UGT2B28 or UGT3A1 or UGT2B4 or UGT1A6 or UGT3A2 or UGT2B7 or UGT2A1 or UGT2B15 or UGT2B17 or UGT2B11 or UGT1A5 or UGT1A9 or UGT1A1 or UGT1A8 or UGT1A10 or UGT1A3 or UGT1A7 or UGT1A4
   Evidence: PMID 8295481

17. MAR06654, EC 1.14.14.1
   9-cis-retinal + H+ + NADPH + O2 => 4-OH-9-cis-retinal + H2O + NADP+  (endoplasmic reticulum)
   Genes: CYP1A2
   Evidence: PMID 9647871

18. MAR06656, EC 1.14.14.1
   4-OH-9-cis-retinal + H+ + NADPH + O2 => 4-oxo-9-cis-retinal + 2 H2O + NADP+  (endoplasmic reticulum)
   Genes: CYP1A2

19. MAR06673
   13-cis-retinal <=> retinal  (endoplasmic reticulum)
   Evidence: PMID 9647871

20. retinol:NAD+ oxidoreductase (MAR06633), EC 1.1.1.1, 1.1.1.105
   NAD+ + retinol => H+ + NADH + retinal  (endoplasmic reticulum)
   Genes: HSD17B6 or RDH5 or ADHFE1 or SDR16C5 or ADH6 or ADH1A or ADH7 or ADH1B or ADH5 or ADH4 or ADH1C

21. MAR06642, EC 1.14.-.-
   H+ + NADPH + O2 + retinol => 4-hydroxyvitamin A1 + H2O + NADP+  (endoplasmic reticulum)
   Genes: CYP26B1
   Evidence: PMID 9581846

22. 9-cis-retinol:NAD+ oxidoreductase (MAR06644), EC 1.1.1.105
   9-cis-retinal + H+ + NADH <=> 9-cis-retinol + NAD+  (cytosol)
   Genes: HSD17B6 or RDH5 or RDH16 or RLBP1 or DHRS4 or SDR16C5 or DHRS4L2 or ADH4 or RBP3

23. MAR06653, EC 1.14.14.1
   9-cis-retinal + H+ + NADPH + O2 => 4-OH-9-cis-retinal + H2O + NADP+  (cytosol)
   Genes: CYP1A2
   Evidence: PMID 9647871

24. MAR06655, EC 1.14.14.1
   4-OH-9-cis-retinal + H+ + NADPH + O2 => 4-oxo-9-cis-retinal + 2 H2O + NADP+  (cytosol)
   Genes: CYP1A2

25. MAR06663, EC 5.-.-.-
   9,13-cis-retinoate <=> 9-cis-retinoate  (cytosol)
   Evidence: PMID 9380738

26. MAR06659
   9-cis-retinoate <=> retinoate  (cytosol)
   Evidence: PMID 9647871

27. MAR06657, EC 1.14.14.1
   H+ + NADPH + O2 + retinoate => 18-hydroxy-all-trans-retinoate + H2O + NADP+  (cytosol)
   Genes: CYP3A43 or CYP2D6 or CYP3A5 or CYP2C18 or CYP2E1 or CYP2J2 or CYP19A1 or CYP1B1 or CYP2C9 or CYP2C8 or CYP1A1 or CYP1A2 or CYP4B1 or CYP2U1 or CYP3A4 or CYP3A7 or CYP2C19 or CYP2S1 or CYP4F11 or CYP4Z1 or CYP4F12 or CYP4X1 or CYP4F8 or CYP2B6 or CYP2F1 or CYP2A13 or CYP2A7 or CYP2A6
   Evidence: PMID 12091498, 10823918

28. MAR06661
   13-cis-retinoate <=> retinoate  (cytosol)
   Genes: GSTM1
   Evidence: PMID 9647871

29. MAR06700, EC 1.14.-.-
   H+ + NADPH + O2 + retinoate => 4-hydroxy-all-trans-retinoate + H2O + NADP+  (cytosol)
   Genes: CYP26A1

30. MAR06702, EC 1.14.-.-
   4-hydroxy-all-trans-retinoate + H+ + NADPH + O2 => 4-oxo-all-trans-retinoate + 2 H2O + NADP+  (cytosol)
   Genes: CYP26B1

31. MAR06704, EC 2.4.1.17
   4-hydroxy-all-trans-retinoate + UDP-glucuronate => H+ + rac-4-hydroxy-4-O-(beta-D-glucuronide)-all-trans-retinoate + UDP  (cytosol)
   Genes: UGT2B10 or UGT2A3 or UGT2B28 or UGT3A1 or UGT2B4 or UGT1A6 or UGT3A2 or UGT2B7 or UGT2A1 or UGT2B15 or UGT2B17 or UGT2B11 or UGT1A5 or UGT1A9 or UGT1A1 or UGT1A8 or UGT1A10 or UGT1A3 or UGT1A7 or UGT1A4

32. MAR08698
   2 H+ + NADPH + retinoate <=> H2O + NADP+ + retinal  (cytosol)

33. retinal:NAD+ oxidoreductase (MAR06646), EC 1.2.1.36
   H2O + NAD+ + retinal => 2 H+ + NADH + retinoate  (cytosol)
   Genes: ALDH1A2 or ALDH1A1

34. MAR08700
   H+ + NADPH + O2 + retinoate => 4-hydroxyretinoic acid + H2O + NADP+  (cytosol)
   Genes: CYP2J2 or CYP2C9 or CYP2C8

35. MAR08703
   O2 + 2 retinoate => 2 4-oxo-13-cis-retinoate  (cytosol)

36. MAR08704
   13-cis-oxo-retinoate <=> 4-oxo-13-cis-retinoate  (cytosol)

37. MAR08712
   ATP + CoA + retinoate => AMP + PPi + retinoyl-CoA  (cytosol)

38. MAR06648, EC 1.14.14.1
   H+ + NADPH + O2 + retinal => 4-OH-retinal + H2O + NADP+  (cytosol)
   Genes: CYP1A2
   Evidence: PMID 9647871

39. all-trans-Retinal 11-cis-trans-isomerase (MAR06651)
   retinal => 11-cis-retinal  (cytosol)
   Genes: RBP2 or RBP1

40. 11-cis-retinol:NAD+ oxidoreductase (MAR06638), EC 1.1.1.105
   11-cis-retinal + H+ + NADH <=> 11-cis-retinol + NAD+  (cytosol)
   Genes: HSD17B6 or RDH5 or RDH16 or RLBP1 or DHRS4 or SDR16C5 or DHRS4L2 or RBP3

41. phosphatidylcholine:retinol O-acyltransferase (MAR06639), EC 2.3.1.135, 2.3.1.75
   11-cis-retinol + PC-LD pool => 1-lysolecithin pool + retinyl-ester  (cytosol)
   Genes: DGAT2 or RBP2 or RBP1 or LRAT or AWAT2 or DGAT1 or AWAT1

42. MAR06636, EC 3.1.1.1, 3.1.1.3
   H2O + retinyl-ester => H+ + retinol + fatty acid pool  (cytosol)
   Genes: PNPLA4 or LIPE or PNPLA3 or LIPG or AADAC or DAGLA or RBP4 or CES5A or DAGLB or LIPC or CEL or CES3 or CES2 or PNLIP or PNPLA2 or LIPF or PNLIPRP1 or CES1 or PNLIPRP3 or PNLIPRP2

43. retinol: NADP+ oxidoreductase (MAR06630), EC 1.1.1.300
   NADP+ + retinol => H+ + NADPH + retinal  (cytosol)
   Genes: RDH11 or DHRS9 or RDH8 or RDH10 or RDH12 or DHRS3

44. MAR06672
   13-cis-retinal <=> retinal  (cytosol)
   Evidence: PMID 9647871

45. MAR06690
   APE + H+ + H2O <=> PE-LD pool + retinal  (cytosol)

46. MAR06691
   A2PE-H2 + H2O <=> APE + H+ + retinal  (cytosol)

47. MAR08702
   9-cis-retinal <=> retinal  (cytosol)

48. MAR20012, EC 1.2.1.36
   H2O + NAD+ + retinal => 2 H+ + NADH + retinoate  (cytosol)
   Genes: ALDH1A3

49. retinol:NAD+ oxidoreductase (MAR06631), EC 1.1.1.1, 1.1.1.105
   NAD+ + retinol => H+ + NADH + retinal  (cytosol)
   Genes: HSD17B6 or RDH5 or ADHFE1 or SDR16C5 or ADH6 or ADH1A or ADH7 or ADH1B or ADH5 or ADH4 or ADH1C

50. MAR06634, EC 1.14.-.-
   NADPH + O2 + retinol => 4-oxoretinol + H+ + H2O + NADP+  (cytosol)
   Genes: CYP26A1

51. phosphatidylcholine:retinol O-acyltransferase (MAR06635), EC 2.3.1.135, 2.3.1.75
   PC-LD pool + retinol => 1-lysolecithin pool + retinyl-ester  (cytosol)
   Genes: DGAT2 or RBP2 or RBP1 or LRAT or AWAT2 or DGAT1 or AWAT1

52. all-trans-retinyl ester acylhydrolase, 11-cis-retinol forming (MAR06637), EC 3.1.1.64
   H2O + retinyl-ester => 11-cis-retinol + H+ + fatty acid pool  (cytosol)
   Genes: RPE65

53. Palmitoyl-CoA:retinol O-acyltransferase (MAR06671), EC 2.3.1.75, 2.3.1.76, 2.3.1.135
   11-cis-retinol + palmitoyl-CoA <=> 11-cis-retinyl-palmitate + CoA  (cytosol)
   Genes: DGAT2 or LRAT or AWAT2 or DGAT1 or AWAT1

54. 11-cis-retinol: NADP+ oxidoreductase (MAR08709), EC 1.1.1.105
   11-cis-retinal + H+ + NADPH <=> 11-cis-retinol + NADP+  (cytosol)
   Genes: HSD17B6 or RDH5 or RDH16 or RLBP1 or DHRS4 or SDR16C5 or DHRS4L2 or RBP3

55. all-trans-Retinol 11-cis-trans-isomerase (MAR08711)
   11-cis-retinol <=> retinol  (cytosol)

56. MAR06640, EC 4.2.1.-
   retinol => anhydroretinol + H2O  (cytosol)
   Genes: RPP14 or SCARF2
   Evidence: PMID 9581846

57. MAR06641, EC 1.14.-.-
   H+ + NADPH + O2 + retinol => 4-hydroxyvitamin A1 + H2O + NADP+  (cytosol)
   Genes: CYP26B1
   Evidence: PMID 9581846

58. MAR06643
   retinol => 9-cis-retinol  (cytosol)
   Genes: RBP2 or RBP1

59. MAR06645
   retinol => 13-cis-retinol  (cytosol)
   Genes: RBP2 or RBP1

60. MAR08710, EC 1.1.1.315
   13-cis-retinal + H+ + NADH <=> 13-cis-retinol + NAD+  (cytosol)
   Genes: RDH5

61. MAR20002, EC 1.1.1.105
   NAD+ + retinol => H+ + NADH + retinal  (cytosol)
   Genes: ADH4 or ADH1B

62. MAR06664, EC 1.14.-.-
   9-cis-retinoate + NADPH + O2 => 4-oxo-9-cis-retinoate + H+ + H2O + NADP+  (cytosol)
   Genes: CYP26B1
   Evidence: PMID 12091498, 10823918

63. MAR06668, EC 2.4.1.17
   4-oxo-9-cis-retinoate + UDP-glucuronate <=> 4-oxo-9-cis-retinoyl-beta-glucuronide + UDP  (cytosol)
   Genes: UGT2B10 or UGT2A3 or UGT2B28 or UGT3A1 or UGT2B4 or UGT1A6 or UGT3A2 or UGT2B7 or UGT2A1 or UGT2B15 or UGT2B17 or UGT2B11 or UGT1A5 or UGT1A9 or UGT1A1 or UGT1A8 or UGT1A10 or UGT1A3 or UGT1A7 or UGT1A4
   Evidence: PMID 8295481

64. MAR06670, EC 1.1.1.-
   4-oxo-9-cis-retinoate + H+ + NADPH <=> 9-cis-4-oxo-13,14-dihydro-retinoate + NADP+  (cytosol)
   Genes: HSD17B14 or HSD3B7 or DHRS2 or HTATIP2 or RDH10 or MDH1B or RDH12 or CBR4 or CTBP1 or RDH13 or BDH2 or HSD11B1L or SDR9C7 or SDR16C5 or HSD11B2 or SDR42E2 or SDR42E1 or WWOX or AKR1C1 or ADH5 or AKR1B10 or HSD17B11 or AKR1C4 or HSD17B8 or AKR1B15 or RDH14
   Evidence: PMID 12117568

65. MAR06666, EC 2.4.1.17
   9-cis-retinoate + UDP-glucuronate => 9-cis-retinoyl-beta-D-glucuronide + UDP  (cytosol)
   Genes: UGT2B10 or UGT2A3 or UGT2B28 or UGT3A1 or UGT2B4 or UGT1A6 or UGT3A2 or UGT2B7 or UGT2A1 or UGT2B15 or UGT2B17 or UGT2B11 or UGT1A5 or UGT1A9 or UGT1A1 or UGT1A8 or UGT1A10 or UGT1A3 or UGT1A7 or UGT1A4
   Evidence: PMID 8295481

66. MAR06675, EC 1.2.1.36
   13-cis-retinal + H2O + NAD+ <=> 13-cis-retinoate + 2 H+ + NADH  (cytosol)
   Genes: ALDH1A2 or ALDH1A1
   Evidence: PMID 10559215, 11007799

67. MAR06679, EC 2.4.1.17
   13-cis-retinoate + UDP-glucuronate => 13-cis-retinoyl-glucuronide + UDP  (cytosol)
   Genes: UGT2B10 or UGT2A3 or UGT2B28 or UGT3A1 or UGT2B4 or UGT1A6 or UGT3A2 or UGT2B7 or UGT2A1 or UGT2B15 or UGT2B17 or UGT2B11 or UGT1A5 or UGT1A9 or UGT1A1 or UGT1A8 or UGT1A10 or UGT1A3 or UGT1A7 or UGT1A4
   Evidence: PMID 10702251

68. MAR06681, EC 1.14.-.-
   13-cis-retinoate + H+ + NADPH + O2 => 4-oxo-13-cis-retinoate + H2O + NADP+  (cytosol)
   Genes: CYP26B1
   Evidence: PMID 12091498, 10823918

69. MAR06683, EC 1.14.-.-
   13-cis-retinoate + H+ + NADPH + O2 => 5,6-epoxy-13-cis-retinoate + H2O + NADP+  (cytosol)
   Genes: CYP26B1
   Evidence: PMID 11221542

70. MAR06685, EC 2.4.1.17
   5,6-epoxy-13-cis-retinoate + UDP-glucuronate => rac-5,6-epoxy-retinoyl-beta-D-glucuronide + UDP  (cytosol)
   Genes: UGT2B10 or UGT2A3 or UGT2B28 or UGT3A1 or UGT2B4 or UGT1A6 or UGT3A2 or UGT2B7 or UGT2A1 or UGT2B15 or UGT2B17 or UGT2B11 or UGT1A5 or UGT1A9 or UGT1A1 or UGT1A8 or UGT1A10 or UGT1A3 or UGT1A7 or UGT1A4
   Evidence: PMID 10702251

71. MAR06687, EC 1.14.-.-
   13-cis-retinoate + H+ + NADPH + O2 => 5,8-epoxy-13-cis-retinoate + H2O + NADP+  (cytosol)
   Genes: CYP26B1
   Evidence: PMID 11221542

72. MAR08699
   13-cis-retinal + H2O + NADP+ <=> 13-cis-retinoate + 2 H+ + NADPH  (cytosol)

73. MAR08706
   2 13-cis-retinoate + O2 => 2 13-cis-oxo-retinoate  (cytosol)

74. MAR06676, EC 1.2.1.36
   13-cis-retinal + H2O + NAD+ <=> 13-cis-retinoate + 2 H+ + NADH  (endoplasmic reticulum)
   Genes: ALDH1A2 or ALDH1A1
   Evidence: PMID 10559215, 11007799

75. MAR06680, EC 2.4.1.17
   13-cis-retinoate + UDP-glucuronate => 13-cis-retinoyl-beta-D-glucuronide + UDP  (endoplasmic reticulum)
   Genes: UGT2B10 or UGT2A3 or UGT2B28 or UGT3A1 or UGT2B4 or UGT1A6 or UGT3A2 or UGT2B7 or UGT2A1 or UGT2B15 or UGT2B17 or UGT2B11 or UGT1A5 or UGT1A9 or UGT1A1 or UGT1A8 or UGT1A10 or UGT1A3 or UGT1A7 or UGT1A4
   Evidence: PMID 10702251

76. MAR06682, EC 1.14.-.-
   13-cis-retinoate + H+ + NADPH + O2 => 4-oxo-13-cis-retinoate + H2O + NADP+  (endoplasmic reticulum)
   Genes: CYP26B1
   Evidence: PMID 12091498, 10823918

77. MAR06684, EC 1.14.-.-
   13-cis-retinoate + H+ + NADPH + O2 => 5,6-epoxy-13-cis-retinoate + H2O + NADP+  (endoplasmic reticulum)
   Genes: CYP26B1
   Evidence: PMID 11221542

78. MAR06686, EC 2.4.1.17
   5,6-epoxy-13-cis-retinoate + UDP-glucuronate => rac-5,6-epoxy-retinoyl-beta-D-glucuronide + UDP  (endoplasmic reticulum)
   Genes: UGT2B10 or UGT2A3 or UGT2B28 or UGT3A1 or UGT2B4 or UGT1A6 or UGT3A2 or UGT2B7 or UGT2A1 or UGT2B15 or UGT2B17 or UGT2B11 or UGT1A5 or UGT1A9 or UGT1A1 or UGT1A8 or UGT1A10 or UGT1A3 or UGT1A7 or UGT1A4
   Evidence: PMID 10702251

79. MAR08717, EC 2.4.1.17
   13-cis-retinoate + UDP-glucuronate => 13-cis-retinoyl-glucuronide + UDP  (endoplasmic reticulum)
   Genes: UGT1A1 or UGT1A8 or UGT1A10

80. MAR06677, EC 1.14.-.-
   13-cis-retinal + H+ + NADPH + O2 => 4-OH-13-cis-retinal + H2O + NADP+  (cytosol)
   Genes: CYP26A1
   Evidence: PMID 9647871

81. MAR06678, EC 1.14.-.-
   13-cis-retinal + H+ + NADPH + O2 => 4-OH-13-cis-retinal + H2O + NADP+  (endoplasmic reticulum)
   Genes: CYP26A1
   Evidence: PMID 9647871

82. MAR06692
   A2PE-H2 + FAD <=> A2PE + FADH2  (cytosol)

83. MAR06693
   A2PE + H2O <=> H+ + N-retinylidene-N-retinylethanolamine + phosphatidate-LD-PE pool  (cytosol)

84. MAR06694
   N-retinylidene-N-retinylethanolamine <=> iso-A2E(13-cis)  (cytosol)
   Evidence: PMID 10852960, 11756445, 11756445

85. MAR06695
   N-retinylidene-N-retinylethanolamine <=> iso-A2E(11-cis)  (cytosol)
   Evidence: PMID 11756445, 10852960

86. MAR06697
   N-retinylidene-N-retinylethanolamine <=> iso-A2E(9-cis)  (cytosol)
   Evidence: PMID 10852960, 11756445

87. MAR06699
   N-retinylidene-N-retinylethanolamine <=> iso-A2E(9,13-di-cis)  (cytosol)
   Evidence: PMID 11756445, 10852960, 11756445

88. beta-carotene:oxygen 15,15'-oxidoreductase (bond-cleaving) (MAR08697), EC 3.1.6.14
   beta-carotene + O2 => 2 retinal  (cytosol)
   Genes: BCO1

89. MAR20001, EC 1.1.1.105
   NAD+ + retinol => H+ + retinal + NADH  (nucleus)
   Genes: ADH4

90. MAR20011, EC 1.2.1.36
   H2O + NAD+ + retinal => 2 H+ + retinoate + NADH  (nucleus)
   Genes: ALDH1A3

91. MAR20003, EC 1.1.1.315
   NAD+ + 9-cis-retinol => H+ + NADH + 9-cis-retinal  (nucleus)
   Genes: ADH4

92. MAR20007
   NAD+ + 10-HETE => H+ + NADH + 20-oxo-(5Z,8Z,11Z,14Z)-eicosatetraenoate  (nucleus)
   Genes: ADH4

93. MAR20005
   H2O + NAD+ + 20-oxo-(5Z,8Z,11Z,14Z)-eicosatetraenoate => 2 H+ + NADH + (5Z,8Z,11Z,14Z)-eicosatetraenedioate  (nucleus)
   Genes: ADH4

94. MAR20008
   10-HETE + NAD+ => H+ + NADH + 20-oxo-(5Z,8Z,11Z,14Z)-eicosatetraenoate  (cytosol)
   Genes: ADH4 or ADH5

95. MAR20006
   H2O + NAD+ + 20-oxo-(5Z,8Z,11Z,14Z)-eicosatetraenoate => 2 H+ + NADH + (5Z,8Z,11Z,14Z)-eicosatetraenedioate  (cytosol)
   Genes: ADH4 or ADH5